S24_minglc_871_04-11-2021 (andreas-wagner-uzh/community-assembly-2022): Reactions with no subsystem (part 3 of 3)
Organism: an organism or community that the file does not name
749 reactions.

466. ijo1366_ECOLI_33_NNDPR
   2 H+ + PRPP + quln → CO2 + PPi + Nicotinate ribonucleotide  (cytosol)

467. ijo1366_ECOLI_519_NNATr
   ATP + H+ + Nicotinate ribonucleotide ⇌ PPi + dnad  (cytosol)

468. ijo1366_ECOLI_432_ARGSS
   ATP + L-Aspartate + citr-L → PPi + AMP + H+ + argsuc  (cytosol)

469. ijo1366_ECOLI_426_ARGSL
   argsuc ⇌ L-Arginine + fum  (cytosol)

470. ijo1366_ECOLI_73_ADSL2r
   25aics ⇌ fum + aicar  (cytosol)

471. ijo1366_ECOLI_38_PPPGO3
   3 fum + pppg9 → 3 Succinate + ppp9  (cytosol)

472. ijo1366_ECOLI_42_AICART
   10-Formyltetrahydrofolate + aicar ⇌ Tetrahydrofolate + fprica  (cytosol)

473. ijo1366_ECOLI_43_GARFT
   10-Formyltetrahydrofolate + gar ⇌ H+ + Tetrahydrofolate + fgam  (cytosol)

474. Formate-tetrahydrofolate ligase
   ATP + for + Tetrahydrofolate → ADP + Phosphate + 10-Formyltetrahydrofolate  (cytosol)

475. ijo1366_ECOLI_962_MTHFC
   H2O + methf ⇌ H+ + 10-Formyltetrahydrofolate  (cytosol)

476. ijo1366_ECOLI_1146_GHMT2r
   L-Serine + Tetrahydrofolate ⇌ H2O + Glycine + 5-10-Methylenetetrahydrofolate  (cytosol)

477. D-threonine acetaldehyde-lyase (glycine-forming)
   D-Threonine ⇌ Glycine + Acetaldehyde  (cytosol)

478. ijo1366_ECOLI_506_PRAGSr
   ATP + Glycine + 5-Phosphoribosylamine ⇌ ADP + Phosphate + H+ + gar  (cytosol)

479. ijo1366_ECOLI_221_MOHMT
   H2O + 3mob + 5-10-Methylenetetrahydrofolate → Tetrahydrofolate + 2dhp  (cytosol)

480. 2-Hydroxy-2-isopropylbutanedioate formaldehyde-lyase
   2dhp ⇌ Formaldehyde + 3mob  (cytosol)

481. methylamine:oxygen oxidoreductase (deaminating) (copper-containing)
   H2O + O2 + Methanamine ⇌ NH3 + H2O2 + Formaldehyde  (cytosol)

482. ijo1366_ECOLI_136_DPR
   NADPH + H+ + 2dhp → NADP + pant-R  (cytosol)

483. ijo1366_ECOLI_721_TMDS
   5-10-Methylenetetrahydrofolate + dump → dtmp + dhf  (cytosol)

484. ATP:thymidine 5'-phosphotransferase
   AMP + thymd ⇌ adn + dtmp  (cytosol)

485. ijo1366_ECOLI_476_DTMPK
   ATP + dtmp ⇌ ADP + dTDP  (cytosol)

486. ijo1366_ECOLI_475_NDPK4
   ATP + dTDP ⇌ ADP + TTP  (cytosol)

487. ijo1366_ECOLI_718_G1PTT
   H+ + Glucose-1-phosphate + TTP → PPi + dtdpglu  (cytosol)

488. ijo1366_ECOLI_1096_MTHFD
   NADP + 5-10-Methylenetetrahydrofolate ⇌ NADPH + methf  (cytosol)

489. ijo1366_ECOLI_484_PRFGS
   H2O + ATP + L-Glutamine + fgam → ADP + Phosphate + L-Glutamate + H+ + fpram  (cytosol)

490. ijo1366_ECOLI_488_PRAIS
   ATP + fpram → ADP + Phosphate + 2 H+ + air  (cytosol)

491. ijo1366_ECOLI_364_AMPMS2
   H2O + NAD + air → NADH + 2 for + 3 H+ + 4ampm  (cytosol)

492. ijo1366_ECOLI_251_PMPK
   ATP + 4ampm → ADP + 2mahmp  (cytosol)

493. ijo1366_ECOLI_153_2MAHMP
   H2O + 2mahmp → Phosphate + H+ + 4ampm  (cytosol)

494. ijo1366_ECOLI_946_IMPC
   H2O + imp ⇌ fprica  (cytosol)

495. ijo1366_ECOLI_436_ASPK
   ATP + L-Aspartate ⇌ ADP + 4-Phospho-L-aspartate  (cytosol)

496. ijo1366_ECOLI_444_ASAD
   NADP + Phosphate + aspsa ⇌ NADPH + H+ + 4-Phospho-L-aspartate  (cytosol)

497. ijo1366_ECOLI_262_PRASCS
   ATP + L-Aspartate + 5aizc → ADP + Phosphate + H+ + 25aics  (cytosol)

498. ijo1366_ECOLI_451_NDPK3
   ATP + cdp ⇌ ADP + CTP  (cytosol)

499. ijo1366_ECOLI_647_DASYN181
   CTP + H+ + 1,2-dioctadec-11-enoyl-sn-glycerol 3-phosphate → PPi + CDP-1,2-dioctadec-11-enoylglycerol  (cytosol)

500. ijo1366_ECOLI_603_CDAPPA181
   H2O + CDP-1,2-dioctadec-11-enoylglycerol → CMP + 2 H+ + 1,2-dioctadec-11-enoyl-sn-glycerol 3-phosphate  (cytosol)

501. Ribonucleoside-triphosphate reductase (CTP) (flavodoxin)
   CTP + 2 H+ + 2 flxr → H2O + dCTP + 2 flxso  (cytosol)

502. ijo1366_ECOLI_674_NTPP3
   H2O + dCTP → PPi + H+ + dcmp  (cytosol)

503. ECOLI_758_FLDR
   NADPH + H+ + flxso → NADP + flxr  (cytosol)

504. ECOLI_760_RNTR4c
   UTP + flxr → H2O + dutp + flxso  (cytosol)

505. ijo1366_ECOLI_723_DUTPDP
   H2O + dutp → PPi + H+ + dump  (cytosol)

506. ijo1366_ECOLI_720_NTD1
   H2O + dump → Phosphate + Deoxyuridine  (cytosol)

507. Ribonucleoside-triphosphate reductase (ATP) (flavodoxin)
   ATP + 2 H+ + 2 flxr → H2O + dATP + 2 flxso  (cytosol)

508. ijo1366_ECOLI_465_NDPK8
   ATP + dadp ⇌ ADP + dATP  (cytosol)

509. dATP:D-hexose 6-phosphotransferase
   dATP + man ⇌ dadp + man6p  (cytosol)

510. ECOLI_1089_PMANM
   C03812 ⇌ man6p  (cytosol)

511. ITP:D-hexose 6-phosphotransferase
   ITP + man ⇌ IDP + man6p  (cytosol)

512. ITP:D-hexose 6-phosphotransferase
   ITP + sbt-D ⇌ IDP + sbt6p  (cytosol)

513. ADP aminohydrolase
   H2O + ADP ⇌ NH3 + IDP  (cytosol)

514. ITP:D-hexose 6-phosphotransferase
   ITP + D-Hexose ⇌ IDP + D-Hexose 6-phosphate  (cytosol)

515. ITP:D-fructose-6-phosphate 1-phosphotransferase
   ITP + D-fructose-6-phosphate ⇌ IDP + D-fructose-1,6-bisphosphate  (cytosol)

516. ijo1366_ECOLI_752_FBP
   H2O + D-fructose-1,6-bisphosphate → Phosphate + D-fructose-6-phosphate  (cytosol)

517. ijo1366_ECOLI_734_GF6PTA
   L-Glutamine + D-fructose-6-phosphate → L-Glutamate + gam6p  (cytosol)

518. ijo1366_ECOLI_795_PGAMT
   gam1p ⇌ gam6p  (cytosol)

519. ijo1366_ECOLI_392_ALLULPE
   Allulose 6-phosphate ⇌ D-fructose-6-phosphate  (cytosol)

520. ECOLI_759_RNTR2c
   GTP + flxr → H2O + dGTP + flxso  (cytosol)

521. ECOLI_685_NTPTP1
   H2O + dGTP → Deoxyguanosine + C03279  (cytosol)

522. Ribonucleoside-triphosphate reductase (UTP) (flavodoxin)
   UTP + 2 H+ + 2 flxr → H2O + dutp + 2 flxso  (cytosol)

523. ECOLI_485_RNTR1c
   ATP + flxr → H2O + dATP + flxso  (cytosol)

524. ijo1366_ECOLI_592_RNDR3
   cdp + trdrd → H2O + trdox + dcdp  (cytosol)

525. (S)-3-Hydroxy-3-methylglutaryl-CoA hydrolase
   H2O + HMG-CoA ⇌ CoA + Meglutol  (cytosol)

526. 4-(phosphonooxy)threonine:NAD oxidoreductase
   NAD + 4-(Phosphonooxy)-threonine ⇌ NADH + CO2 + H+ + 3-Amino-2-oxopropyl phosphate  (cytosol)

527. ijo1366_ECOLI_729_IGPDH
   eig3p → H2O + imacp  (cytosol)

528. ijo1366_ECOLI_498_GMPS2
   H2O + ATP + L-Glutamine + xmp → PPi + AMP + L-Glutamate + 2 H+ + GMP  (cytosol)

529. ijo1366_ECOLI_850_GMPR
   NADPH + 2 H+ + GMP → NADP + imp + NH3  (cytosol)

530. ijo1366_ECOLI_944_NTD11
   H2O + imp → Phosphate + ins  (cytosol)

531. ijo1366_ECOLI_947_INSH
   H2O + ins → rib-D + HYXN  (cytosol)

532. ijo1366_ECOLI_945_IMPD
   H2O + NAD + imp → NADH + H+ + xmp  (cytosol)

533. ijo1366_ECOLI_497_CTPS2
   H2O + ATP + L-Glutamine + UTP → ADP + Phosphate + L-Glutamate + CTP + 2 H+  (cytosol)

534. ijo1366_ECOLI_818_GLUPRT
   H2O + L-Glutamine + PRPP → PPi + L-Glutamate + 5-Phosphoribosylamine  (cytosol)

535. ijo1366_ECOLI_675_DCYTD
   H2O + H+ + Deoxycytidine → Deoxyuridine + NH3  (cytosol)

536. ijo1366_ECOLI_181_3KGK
   ATP + 3dhguln → 3-keto-L-gulonate-6-phosphate + ADP + H+  (cytosol)

537. ijo1366_ECOLI_178_IPMD
   NAD + 3c2hmp → NADH + H+ + 3c4mop  (cytosol)

538. ijo1366_ECOLI_180_OMCDC
   H+ + 3c4mop → CO2 + 4mop  (cytosol)

539. ijo1366_ECOLI_494_NDPK1
   ATP + gdp ⇌ ADP + GTP  (cytosol)

540. ijo1366_ECOLI_91_LPLIPAL2E160
   2-Acyl-sn-glycero-3-phosphoethanolamine (n-C16:0) + H2O → H+ + hdca + g3pe  (cytosol)

541. 4,4-Dimethyl-5alpha-cholest-7-en-3beta-ol,hydrogen-donor:oxygen
   NADH + O2 + H+ + 4,4-Dimethyl-5alpha-cholest-7-en-3beta-ol ⇌ H2O + NAD + 4beta-Hydroxymethyl-4alpha-methyl-5alpha-cholest-7-en-3beta-ol  (cytosol)

542. ijo1366_ECOLI_1104_THRD
   NAD + L-Threonine → NADH + H+ + 2aobut  (cytosol)

543. Cholest-5-ene-3beta,7alpha-diol:NAD+ 3-oxidoreductase
   NADP + 7alpha-Hydroxycholesterol ⇌ NADPH + H+ + 7alpha-Hydroxycholest-4-en-3-one  (cytosol)

544. ijo1366_ECOLI_570_NDPK2
   ATP + udp ⇌ ADP + UTP  (cytosol)

545. ijo1366_ECOLI_82_LPLIPAL2E120
   2-Acyl-sn-glycero-3-phosphoethanolamine (n-C12:0) + H2O → H+ + g3pe + ddca  (cytosol)

546. L-methionine-R-sulfoxide reductase
   trdrd + L-methionine-R-sulfoxide; C15998 → H2O + L-Methionine + trdox  (cytosol)

547. ijo1366_ECOLI_885_MMCD
   H+ + mmcoa-S → CO2 + Propionyl-CoA  (cytosol)

548. R06512
   3 Malonyl-CoA + Caffeoyl-CoA ⇌ 4 CoA + 3 CO2 + Eriodictyol  (cytosol)

549. ijo1366_ECOLI_1035_URIH
   H2O + uri → ura + rib-D  (cytosol)

550. ijo1366_R00977
   NAD + 56dura ⇌ NADH + H+ + ura  (cytosol)

551. R06511
   3 Malonyl-CoA + Feruloyl-CoA ⇌ 4 CoA + 3 CO2 + Homoeriodictyol  (cytosol)

552. taxifolin,NADH:oxygen oxidoreductase (8-hydroxylating)
   NADH + O2 + H+ + Taxifolin ⇌ H2O + NAD + 2,3-Dihydrogossypetin  (cytosol)

553. ECOLI_226_KAT4
   CoA + 3odcoa → Acetyl-CoA + occoa  (cytosol)

554. R08504
   H2O + D-2,3-Diketo 4-deoxy-epi-inositol ⇌ 5-Deoxy glucuronic acid  (cytosol)

555. ijo1366_ECOLI_855_PAPSR2
   3-phosphoadenylylsulfate + Glutaredoxin (reduced) → Adenosine 3-5-bisphosphate + 2 H+ + Sulfite + Glutaredoxin (oxidized)  (cytosol)

556. ijo1366_ECOLI_41_SULRi
   3 NADPH + 5 H+ + Sulfite → 3 H2O + 3 NADP + H2S  (cytosol)

557. ijo1366_R00434
   GTP → PPi + 35cgmp  (cytosol)

558. NADPH:hydrogen-peroxide oxidoreductase
   NADPH + H2O2 + H+ → 2 H2O + NADP  (cytosol)

559. ijo1366_ECOLI_347_RNDR1b
   ADP + Glutaredoxin (reduced) → H2O + dadp + Glutaredoxin (oxidized)  (cytosol)

560. ijo1366_ECOLI_1091_MNNH
   mana → H2O + 2ddglcn  (cytosol)

561. ijo1366_ECOLI_827_G5SD
   NADPH + H+ + glu5p → NADP + Phosphate + glu5sa  (cytosol)

562. ijo1366_ECOLI_828_G5SADs
   glu5sa → H2O + H+ + 1pyr5c  (cytosol)

563. ijo1366_ECOLI_60_P5CR
   NADPH + 2 H+ + 1pyr5c → NADP + L-Proline  (cytosol)

564. ijo1366_ECOLI_742_PROD2
   FAD + L-Proline → H+ + fadh2 + 1pyr5c  (cytosol)

565. ijo1366_ECOLI_1006_PPA
   H2O + PPi → 2 Phosphate + H+  (cytosol)

566. ijo1366_ECOLI_1068_ALAGLUE
   L-alanine-D-glutamate ⇌ L-alanine-L-glutamate  (cytosol)

567. 2-hydroxycyclohexan-1-one,NADPH:oxygen 2-oxidoreductase
   NADPH + O2 + H+ + 2-Hydroxycyclohexan-1-one ⇌ H2O + NADP + 6-Hydroxyhexan-6-olide  (cytosol)

568. rxn12004
   6-Hydroxyhexan-6-olide ⇌ 6-Oxohexanoate  (cytosol)

569. ijo1366_ECOLI_415_AP4AH
   H2O + AppppA → 2 ADP + 2 H+  (cytosol)

570. ijo1366_ECOLI_549_PYDAMK
   ATP + pydam → ADP + H+ + pyam5p  (cytosol)

571. ECOLI_201_HACD7i
   NAD + 3hhdcoa → NADH + H+ + 3ohdcoa  (cytosol)

572. ECOLI_231_KAT7
   CoA + 3ohdcoa → Acetyl-CoA + tdcoa  (cytosol)

573. Acyl-(acyl carrier protein):phosphate acyltransferase (C18:0)
   Phosphate + H+ + Octadecanoyl-ACP (n-C18:0ACP) → ACP + Octadecanoyl-phosphate (n-C18:0)  (cytosol)

574. L-galactonate oxidoreductase
   NAD + galctn-L → NADH + H+ + tagur  (cytosol)

575. ijo1366_ECOLI_265_APRAUR
   NADPH + H+ + 5apru → NADP + 5aprbu  (cytosol)

576. ijo1366_ECOLI_264_PMDPHT
   H2O + 5aprbu → Phosphate + 4r5au  (cytosol)

577. ijo1366_ECOLI_261_RBFSa
   4r5au + db4p → 2 H2O + Phosphate + dmlz  (cytosol)

578. ijo1366_ECOLI_19_RBFSb
   2 dmlz → Riboflavin + 4r5au  (cytosol)

579. ijo1366_ECOLI_907_FLVR
   NADPH + H+ + Riboflavin → NADP + rbflvrd  (cytosol)

580. ECOLI_21_FE3HOXR3
   rbflvrd + 2 fe3hox → 2 Fe2+ + 2 H+ + Riboflavin + 2 fe3hox-un  (cytosol)

581. ijo1366_ECOLI_557_RBFK
   ATP + Riboflavin → ADP + fmn + H+  (cytosol)

582. ijo1366_ECOLI_762_FMNRx2
   NADPH + fmn + H+ → NADP + Reduced FMN  (cytosol)

583. ijo1366_ECOLI_732_FDMO3
   O2 + Ethanesulfonate + Reduced FMN → H2O + fmn + H+ + Acetaldehyde + Sulfite  (cytosol)

584. ijo1366_ECOLI_486_FMNAT
   ATP + fmn + H+ → PPi + FAD  (cytosol)

585. ijo1366_ECOLI_761_FMNRx
   NADH + fmn + H+ → NAD + Reduced FMN  (cytosol)

586. ijo1366_ECOLI_763_FDMO
   O2 + isetac + Reduced FMN → H2O + fmn + H+ + Sulfite + gcald  (cytosol)

587. D-Glucose-1-phosphate:riboflavin 5'-phosphotransferase
   Glucose-1-phosphate + Riboflavin ⇌ D-Glucose + fmn  (cytosol)

588. Pyranose:oxygen 2-oxidoreductase
   O2 + D-Glucose ⇌ H2O2 + 2-Dehydro-D-glucose  (cytosol)

589. ijo1366_ECOLI_798_GCALDD
   H2O + NAD + gcald → NADH + 2 H+ + glyclt  (cytosol)

590. ijo1366_ECOLI_138_GLYCTO4
   glyclt + 2dmmq8 → 2-Demethylmenaquinol 8 + glx  (cytosol)

591. ECOLI_13_ARBTNR2
   2 arbtn + Reduced FMN → 2 Fe2+ + fmn + 2 H+ + 2 Aerobactin minus Fe3  (cytosol)

592. ijo1366_ECOLI_24_FEENTERR2
   2 feenter + Reduced FMN → 2 Fe2+ + fmn + 2 H+ + 2 Enterochelin  (cytosol)

593. ECOLI_22_FECRMR2
   2 fecrm + Reduced FMN → 2 Fe2+ + fmn + 2 H+ + 2 fecrm-un  (cytosol)

594. ijo1366_ECOLI_155_MCITD
   2-Methylcitrate → H2O + cis-2-Methylaconitate  (cytosol)

595. ijo1366_ECOLI_860_GTPCII2
   3 H2O + GTP → 2,5-Diamino-6-(ribosylamino)-4-(3H)-pyrimidinone 5'-phosphate + PPi + for + 2 H+  (cytosol)

596. ijo1366_ECOLI_696_DHORD2
   dhor-S + Q → orot + QH2  (cytosol)

597. ijo1366_ECOLI_1114_ORPT
   PPi + orot5p ⇌ PRPP + orot  (cytosol)

598. ijo1366_ECOLI_554_PRPPS
   ATP + ribose-5-phosphate ⇌ AMP + H+ + PRPP  (cytosol)

599. ijo1366_ECOLI_548_ATPPRT
   ATP + PRPP → PPi + prbatp  (cytosol)

600. ijo1366_ECOLI_1009_PRATPP
   H2O + prbatp → PPi + H+ + prbamp  (cytosol)

601. ijo1366_ECOLI_1008_PRAMPC
   H2O + prbamp → prfp  (cytosol)

602. ijo1366_ECOLI_1126_PRMICI
   prfp ⇌ prlp  (cytosol)

603. rxn02180
   NADPH + H+ + Pregnan-21-al ⇌ NADP + Pregnan-21-ol  (cytosol)

604. ijo1366_ECOLI_5_ALAALAr
   ATP + 2 D-Alanine ⇌ ADP + Phosphate + H+ + alaala  (cytosol)

605. ijo1366_ECOLI_779_GPDDA1
   H2O + g3pc → H+ + Glycerol-3-phosphate + chol  (cytosol)

606. Acyl-phosphate:glycerol-3-phosphate acyltransferase (C12:0)
   Glycerol-3-phosphate + Dodecanoly-phosphate (n-C12:0) → 1-dodecanoyl-sn-glycerol 3-phosphate + Phosphate + H+  (cytosol)

607. Acyl-phosphate:glycerol-3-phosphate acyltransferase (C16:0)
   Glycerol-3-phosphate + Hexadecanoyl-phosphate (n-C16:0) → 1-hexadecanoyl-sn-glycerol 3-phosphate + Phosphate + H+  (cytosol)

608. ijo1366_ECOLI_593_PGSA120
   Glycerol-3-phosphate + CDP-1,2-didodecanoylglycerol → CMP + H+ + Phosphatidylglycerophosphate (didodecanoyl, n-C12:0)  (cytosol)

609. ijo1366_ECOLI_843_G3PD5
   Glycerol-3-phosphate + Q → Glycerone-phosphate + QH2  (cytosol)

610. ijo1366_ECOLI_835_G3PT
   H2O + Glycerol-3-phosphate → Phosphate + glyc  (cytosol)

611. ijo1366_ECOLI_508_GLYK
   ATP + glyc → ADP + H+ + Glycerol-3-phosphate  (cytosol)

612. ijo1366_ECOLI_841_G3PAT181
   Glycerol-3-phosphate + Cis-octadec-11-enoyl-[acyl-carrier protein] (n-C18:1) → 1-octadec-11-enoyl-sn-glycerol 3-phosphate + ACP  (cytosol)

613. ijo1366_ECOLI_58_AGPAT181
   1-octadec-11-enoyl-sn-glycerol 3-phosphate + Cis-octadec-11-enoyl-[acyl-carrier protein] (n-C18:1) → ACP + 1,2-dioctadec-11-enoyl-sn-glycerol 3-phosphate  (cytosol)

614. Glycerol hydro-lyase
   glyc → H2O + Lactaldehyde  (cytosol)

615. 3'-Phosphoadenylylsulfate:choline sulfotransferase
   3-phosphoadenylylsulfate + chol → Adenosine 3-5-bisphosphate + H+ + Choline sulfate  (cytosol)

616. choline oxidase
   H2O + 2 O2 + chol ⇌ 2 H2O2 + H+ + glyb  (cytosol)

617. ijo1366_ECOLI_492_GALKr
   ATP + gal ⇌ ADP + H+ + gal1p  (cytosol)

618. ijo1366_ECOLI_236_3OAR180
   3-Oxooctadecanoyl-[acyl-carrier protein] + NADPH + H+ ⇌ (R)-3-Hydroxyoctadecanoyl-[acyl-carrier protein] + NADP  (cytosol)

619. NADPH:N-hydroxy-2-acetamidofluorene N-oxidoreductase
   H2O + NADP + 2-Acetamidofluorene ⇌ NADPH + H+ + N-Hydroxy-2-acetamidofluorene  (cytosol)

620. rxn03609
   H2O + 2-Oxohex-trans-4-enoate ⇌ 4-Hydroxy-2-oxohexanoate  (cytosol)

621. CoA:NAD+ oxidoreductase
   NAD + 2 CoA ⇌ NADH + H+ + CoA-disulfide  (cytosol)

622. CoA:NADP+ oxidoreductase
   NADP + 2 CoA ⇌ NADPH + H+ + CoA-disulfide  (cytosol)

623. ijo1366_ECOLI_165_OMMBLHX
   2-Octaprenyl-3-methyl-6-methoxy- 1,4-benzoquinol + 0.5 O2 → 2-Octaprenyl-3-methyl-5-hydroxy-6-methoxy-1,4-benzoquinol  (cytosol)

624. ijo1366_ECOLI_629_CMPN
   H2O + CMP → ribose-5-phosphate + csn  (cytosol)

625. ijo1366_ECOLI_1133_RPI
   ribose-5-phosphate ⇌ ru5p-D  (cytosol)

626. ijo1366_ECOLI_1139_RPE
   ru5p-D ⇌ D-Xylulose5-phosphate  (cytosol)

627. ijo1366_ECOLI_1138_A5PISO
   ru5p-D ⇌ ara5p  (cytosol)

628. ijo1366_ECOLI_1137_DB4PS
   ru5p-D → for + H+ + db4p  (cytosol)

629. ijo1366_ECOLI_118_LPLIPAL2G180
   2-Acyl-sn-glycero-3-phosphoglycerol (n-C18:0) + H2O → H+ + ocdca + Glycerophosphoglycerol  (cytosol)

630. ijo1366_ECOLI_781_GPDDA4
   H2O + Glycerophosphoglycerol → H+ + Glycerol-3-phosphate + glyc  (cytosol)

631. ijo1366_ECOLI_16_CPGNR1
   fadh2 + 2 cpgn → FAD + 2 Fe2+ + 2 H+ + 2 cpgn-un  (cytosol)

632. ijo1366_ECOLI_849_GMHEPPA
   H2O + gmhep17bp → Phosphate + gmhep1p  (cytosol)

633. ijo1366_ECOLI_511_GMHEPAT
   ATP + H+ + gmhep1p → PPi + adphep-DD  (cytosol)

634. ijo1366_ECOLI_1105_UDPGDC
   NAD + udpglcur → NADH + CO2 + UDP-4-keto-pyranose  (cytosol)

635. ijo1366_ECOLI_636_CRNCBCT
   crn + Crotonobetainyl-CoA ⇌ 4-(Trimethylammonio)but-2-enoate + L-Carnitinyl-CoA  (cytosol)

636. ijo1366_ECOLI_179_IPPMIa
   3c2hmp ⇌ H2O + 2ippm  (cytosol)

637. ijo1366_ECOLI_1116_OXAMTC
   Phosphate + oxur → cbp + oxam  (cytosol)

638. ijo1366_ECOLI_588_OCBT
   cbp + orn ⇌ Phosphate + H+ + citr-L  (cytosol)

639. ijo1366_ECOLI_541_NADK
   ATP + NAD → NADP + ADP + H+  (cytosol)

640. 2-aminophenol:oxygen oxidoreductase
   O2 + 2 o-Aminophenol ⇌ 2 H2O + 2 1,2-Benzoquinone monoimine  (cytosol)

641. ijo1366_ECOLI_1053_HPYRI
   hpyr ⇌ 2h3oppan  (cytosol)

642. ijo1366_ECOLI_862_GTPCI
   H2O + GTP → for + H+ + ahdt  (cytosol)

643. ijo1366_ECOLI_361_DNTPPA
   H2O + ahdt → PPi + H+ + dhpmp  (cytosol)

644. Gamma-hydroxybutyrate dehydrogenase (NADH)
   NADH + H+ + 4-Oxobutanoate ⇌ NAD + ghb  (cytosol)

645. ijo1366_ECOLI_966_NADN
   H2O + NAD → H+ + Nicotinamide + adprib  (cytosol)

646. ijo1366_ECOLI_357_ADPRDP
   H2O + adprib → AMP + 2 H+ + ribose-5-phosphate  (cytosol)

647. rxn04069
   2 H+ + 3alpha,12alpha-Dihydroxy-5beta-chol-6-enoate ⇌ Deoxycholate  (cytosol)

648. ijo1366_ECOLI_923_OMPDC
   H+ + orot5p → CO2 + ump  (cytosol)

649. ijo1366_ECOLI_496_GNK
   ATP + glcn → ADP + H+ + 6pgc  (cytosol)

650. ijo1366_ECOLI_278_EDD
   6pgc → H2O + 2ddg6p  (cytosol)

651. ijo1366_ECOLI_128_EDA
   2ddg6p → Pyruvate + DL-Glyceraldehyde 3-phosphate  (cytosol)

652. ijo1366_ECOLI_279_GND
   NADP + 6pgc → NADPH + CO2 + ru5p-D  (cytosol)

653. ijo1366_ECOLI_103_LPLIPAL2G120
   2-Acyl-sn-glycero-3-phosphoglycerol (n-C12:0) + H2O → H+ + ddca + Glycerophosphoglycerol  (cytosol)

654. dTDP-D-galactose:NADP+ 6-oxidoreductase
   H2O + 2 NADP + dTDP-galactose ⇌ 2 NADPH + 2 H+ + dTDP-D-galacturonate  (cytosol)

655. ijo1366_ECOLI_67_DHBSH
   2,3-dihydroxybenzoylserine + H2O → L-Serine + 23dhb  (cytosol)

656. ijo1366_ECOLI_607_PSSA180
   L-Serine + CDP-1,2-dioctadecanoylglycerol → CMP + H+ + Phosphatidylserine (dioctadecanoyl, n-C18:0)  (cytosol)

657. ijo1366_ECOLI_1016_SDPDS
   H2O + sl26da → Succinate + 26dap-LL  (cytosol)

658. ijo1366_ECOLI_78_DAPE
   26dap-LL ⇌ 26dap-M  (cytosol)

659. ijo1366_ECOLI_80_DAPDC
   H+ + 26dap-M → CO2 + L-Lysine  (cytosol)

660. L-lysine:NAD+ oxidoreductase (deaminating, cyclizing)
   NAD + L-Lysine ⇌ NADH + NH3 + H+ + delta1-Piperideine-2-carboxylate  (cytosol)

661. ijo1366_ECOLI_47_DAGK120
   1,2-Diacyl-sn-glycerol (didodecanoyl, n-C12:0) + ATP → ADP + H+ + 1,2-didodecanoyl-sn-glycerol 3-phosphate  (cytosol)

662. L-Threonine racemase
   L-Threonine ⇌ D-Threonine  (cytosol)

663. ijo1366_ECOLI_490_FRULYSK
   ATP + Fructoselysine → ADP + H+ + Fructoselysine Phosphate  (cytosol)

664. ECOLI_199_HACD2i
   NAD + 3hhcoa → NADH + H+ + 3ohcoa  (cytosol)

665. ijo1366_ECOLI_726_E4PD
   H2O + NAD + D-Erythrose4-phosphate ⇌ NADH + 2 H+ + 4per  (cytosol)

666. ijo1366_ECOLI_258_PERD
   NAD + 4per ⇌ NADH + H+ + ohpb  (cytosol)

667. ijo1366_ECOLI_664_NTD6
   H2O + damp → Phosphate + dad-2  (cytosol)

668. ijo1366_ECOLI_1011_PSP_L
   H2O + pser-L → Phosphate + L-Serine  (cytosol)

669. Diacetylchitobiose-6-phosphate hydrolase
   H2O + Diacetylchitobiose-6-phosphate → N-Acetyl-D-glucosamine + acgam6p  (cytosol)

670. 3-Methylbutanol:NADP oxidoreductase
   NADP + Isoamyl alcohol ⇌ NADPH + H+ + 3-Methylbutanal  (cytosol)

671. ijo1366_ECOLI_731_ETHAAL
   etha → Acetaldehyde + NH3  (cytosol)

672. ijo1366_ECOLI_202_ECOAH7
   3hhdcoa ⇌ H2O + hdcoa  (cytosol)

673. ijo1366_ECOLI_741_ACOAD7f
   FAD + Palmitoyl-CoA ⇌ fadh2 + hdcoa  (cytosol)

674. ijo1366_ECOLI_37_ENTCS
   3 23dhba + 3 L-seryl-AMP → 6 AMP + 9 H+ + Enterochelin  (cytosol)

675. ijo1366_ECOLI_972_NADPPPS
   H2O + NADP → NAD + Phosphate  (cytosol)

676. N-(Aminomethyl)urea aminohydrolase
   H2O + N-(Aminomethyl)urea ⇌ NH3 + N-(Hydroxymethyl)urea  (cytosol)

677. ECOLI_275_MTRK
   ATP + 5mtr → ADP + H+ + methylthioribose-1-phosphate  (cytosol)

678. ijo1366_ECOLI_711_AADDGT
   DTDP-4-acetamido-4,6-dideoxy-D-galactose + Undecaprenyl-diphospho-N-acetylglucosamine-N-acetylmannosaminuronate → H+ + dTDP + Undecaprenyl-diphospho N-acetylglucosamine-N-acetylmannosaminuronate-N-acetamido-4,6-dideoxy-D-galactose  (cytosol)

679. ijo1366_R07770
   ATP + lipoate → PPi + lipoamp  (cytosol)

680. ijo1366_ECOLI_1058_GLCTR1
   udpg + Inner core oligosaccharide lipid A (E coli) → udp + H+ + Glucosyl-inner core oligosaccharide lipid A  (cytosol)

681. ijo1366_ECOLI_990_PAPA180
   H2O + 1,2-dioctadecanoyl-sn-glycerol 3-phosphate → 1,2-Diacyl-sn-glycerol (dioctadecanoyl, n-C18:0) + Phosphate  (cytosol)

682. 1-Hydroxy-2-naphthoate:oxygen 1,2-oxidoreductase (decyclizing)
   O2 + 1-Hydroxy-2-naphthoate ⇌ trans-2'-Carboxybenzalpyruvate  (cytosol)

683. (S)-3-(Imidazol-5-yl)lactate:NAD+ oxidoreductase
   NAD + (S)-3-(Imidazol-5-yl)lactate ⇌ NADH + H+ + Imidazole pyruvate  (cytosol)

684. ijo1366_ECOLI_566_TMDK1
   ATP + thymd → ADP + H+ + dtmp  (cytosol)

685. rxn11573
   beta-Carotene ⇌ Lycopene  (cytosol)

686. rxn01952
   Phosphate + acmana ⇌ H2O + acmanap  (cytosol)

687. 2,5-Dihydroxypyridine:oxygen 5,6-oxidoreductase
   H2O + O2 + 2,5-Dihydroxypyridine → for + Maleamate  (cytosol)

688. Cyclic pyranopterin monophosphate synthase
   H2O + GTP → PPi + Cyclic pyranopterin monophosphate; C18239  (cytosol)

689. ijo1366_ECOLI_411_AM3PA
   H2O + 1,6-anhydrous-N-Acetylmuramyl-tripeptide → L-alanine-D-glutamate-meso-2,6-diaminoheptanedioate + anhm  (cytosol)

690. 3-aminoacrylate hydrolase
   3-Aminoacrylate + H2O + H+ → 3-Oxopropanoate + NH3  (cytosol)

691. Malonic semialdehyde reductase
   NADPH + H+ + 3-Oxopropanoate → NADP + 3hpp  (cytosol)

692. ijo1366_ECOLI_614_DHPPD
   NAD + Cis-3-(3-carboxyethyl)-3,5-cyclohexadiene-1,2-diol → NADH + H+ + dhpppn  (cytosol)

693. ECOLI_1152_TDECOAI
   Tetradecenoyl-CoA (n-C14:1CoA) → (2E)-Tetradecenoyl-CoA  (cytosol)

694. ijo1366_ECOLI_85_LPLIPAL2E140
   2-Acyl-sn-glycero-3-phosphoethanolamine (n-C14:0) + H2O → H+ + g3pe + ttdca  (cytosol)

695. ijo1366_ECOLI_105_2AGPGAT140
   2-Acyl-sn-glycero-3-phosphoglycerol (n-C14:0) + ATP + ttdca → PPi + AMP + Phosphatidylglycerol (ditetradecanoyl, n-C14:0)  (cytosol)

696. ECOLI_195_HACD5i
   NAD + 3hddcoa → NADH + H+ + 3oddcoa  (cytosol)

697. Propane-1,2-diol:NADP+ oxidoreductase
   NADP + 1,2-Propanediol ⇌ NADPH + H+ + lald-L  (cytosol)

698. ijo1366_ECOLI_951_LCADi
   H2O + NAD + lald-L → NADH + 2 H+ + lac-L  (cytosol)

699. ijo1366_ECOLI_1066_L_LACD3
   lac-L + mql7 → Pyruvate + Menaquinol  (cytosol)

700. ijo1366_ECOLI_1099_QMO3
   2 O2 + Menaquinol → 2 H+ + 2 O2- + mql7  (cytosol)

701. ijo1366_ECOLI_852_GP4GH
   H2O + gp4g → 2 gdp + 2 H+  (cytosol)

702. (R)-Mevalonate:NADP+ oxidoreductase
   NADP + Mevalonic acid ⇌ NADPH + H+ + Mevaldate  (cytosol)

703. 2-Acetolactate methylmutase
   ALCTT ⇌ 2-Oxo-3-hydroxyisovalerate  (cytosol)

704. ijo1366_ECOLI_967_NADDP
   H2O + NAD → AMP + 2 H+ + Nicotinamide ribonucleotide  (cytosol)

705. ijo1366_ECOLI_520_NMNAT
   ATP + H+ + Nicotinamide ribonucleotide → NAD + PPi  (cytosol)

706. ijo1366_ECOLI_976_NMNN
   H2O + Nicotinamide ribonucleotide → H+ + ribose-5-phosphate + Nicotinamide  (cytosol)

707. ijo1366_ECOLI_402_NTD7
   H2O + AMP → Phosphate + adn  (cytosol)

708. Pregnenolone:NADP+ 3-oxidoreductase
   NADP + Pregnenolone ⇌ NADPH + H+ + Progesterone  (cytosol)

709. ijo1366_ECOLI_196_ECOAH5
   3hddcoa ⇌ H2O + dd2coa  (cytosol)

710. NADH:trimethylamine-N-oxide oxidoreductase
   H2O + NAD + tma ⇌ NADH + H+ + tmao  (cytosol)

711. D-Mannonate:NADP+ 6-oxidoreductase
   NADP + mana ⇌ NADPH + H+ + D-Mannuronate  (cytosol)

712. ijo1366_ECOLI_354_HEPT2
   adphep-LD + Heptosyl-kdo2-lipidA → ADP + H+ + Heptosyl-heptosyl-kdo2-lipidA  (cytosol)

713. Methylenediurea aminohydrolase
   H2O + Methylenediurea ⇌ NH3 + N-(Carboxyaminomethyl)urea  (cytosol)

714. ijo1366_ECOLI_1117_PAPSR
   3-phosphoadenylylsulfate + trdrd → Adenosine 3-5-bisphosphate + 2 H+ + Sulfite + trdox  (cytosol)

715. ijo1366_ECOLI_654_CYSDDS
   H2O + D-Cysteine → Pyruvate + H2S + NH3  (cytosol)

716. rxn04645
   2amsa ⇌ CO2 + aacald  (cytosol)

717. ijo1366_ECOLI_630_NTD4
   H2O + CMP → Phosphate + cytd  (cytosol)

718. ijo1366_ijo1366_ECOLI_524_ATPM
   H2O + ATP → ADP + Phosphate + H+  (cytosol)

719. ijo1366_ECOLI_971_XAND
   H2O + NAD + xan → NADH + H+ + urate  (cytosol)

720. rxn04408
   Naringenin ⇌ 2 H+ + Genistein  (cytosol)

721. ijo1366_ECOLI_176_LPLIPAL2A141
   2-tetradec-7-enoyl-sn-glycerol 3-phosphate + H2O → 2 H+ + Glycerol-3-phosphate + Tetradecenoate (n-C14:1)  (cytosol)

722. ijo1366_ECOLI_518_ATPHs
   H2O + ATP + H+ → ITP + NH3  (cytosol)

723. Peroxyureidoacrylate hydrolase
   H2O + Ureidoacrylate peracid → H+ + cbm + Peroxyaminoacrylate  (cytosol)

724. ijo1366_ECOLI_533_HEPK2
   ATP + Heptosyl-phospho-heptosyl-heptosyl-kdo2-lipidA → ADP + H+ + Phospho-heptosyl-phospho-heptosyl-heptosyl-kdo2-lipidA  (cytosol)

725. ijo1366_ECOLI_187_ECOAH1
   3hbcoa ⇌ H2O + b2coa  (cytosol)

726. rxn11621
   NADPH + O2 + H+ + 5-Cholestene ⇌ H2O + NADP + 5,6alpha-Epoxy-5alpha-cholestane  (cytosol)

727. ijo1366_ECOLI_1164_X5PL3E
   xu5p-L → L-ribulose-5-phosphate  (cytosol)

728. ijo1366_ECOLI_1136_RMI
   rmn ⇌ rml  (cytosol)

729. ECOLI_1141_S7PI
   C00281 → gmhep7p  (cytosol)

730. Uracil-5-carboxylate carboxy-lyase
   Uracil 5-carboxylate → CO2 + ura  (cytosol)

731. ijo1366_ECOLI_889_LALDO2x
   NADH + H+ + mthgxl → NAD + lald-D  (cytosol)

732. ijo1366_ECOLI_908_EAR181y
   NADPH + H+ + Trans-3-cis-11-vacceoyl-[acyl-carrier protein] → NADP + Cis-octadec-11-enoyl-[acyl-carrier protein] (n-C18:1)  (cytosol)

733. ijo1366_ECOLI_260_PPCDC
   H+ + (R)-4'-Phosphopantothenoyl-L-cysteine → CO2 + pan4p  (cytosol)

734. ijo1366_ECOLI_521_PTPATi
   ATP + H+ + pan4p → PPi + dpcoa  (cytosol)

735. ijo1366_ECOLI_474_DPCOAK
   ATP + dpcoa → ADP + CoA + H+  (cytosol)

736. 3-hydroxyacyl-CoA dehydrogenase (3-oxooctadecanoyl-CoA), peroxisomal
   3-Oxooctadecanoyl-CoA + NADH + H+ ⇌ (S)-3-Hydroxyoctadecanoyl-CoA + NAD  (cytosol)

737. ijo1366_ECOLI_489_HEX7
   ATP + fru → ADP + H+ + D-fructose-6-phosphate  (cytosol)

738. ijo1366_ECOLI_3_PPBNGS
   2 5aop → 2 H2O + H+ + ppbng  (cytosol)

739. ijo1366_ECOLI_934_HMBS
   H2O + 4 ppbng → Hydroxymethylbilane + 4 NH3  (cytosol)

740. ijo1366_ECOLI_1048_UPP3S
   Hydroxymethylbilane → H2O + UroporphyrinogenIII  (cytosol)

741. ijo1366_ECOLI_39_UPPDC1
   4 H+ + UroporphyrinogenIII → 4 CO2 + cpppg3  (cytosol)

742. ijo1366_ECOLI_635_CPPPGO
   O2 + 2 H+ + cpppg3 → 2 H2O + 2 CO2 + pppg9  (cytosol)

743. Aromatic alcohol:NAD+ oxidoreductase
   NADP + Phenylcarbinol ⇌ NADPH + H+ + Benzaldehyde  (cytosol)

744. ijo1366_ECOLI_1085_AMALT2
   Maltose + maltttr → D-Glucose + Maltopentaose  (cytosol)

745. ijo1366_ECOLI_1088_MLTP1
   Phosphate + Maltopentaose ⇌ Glucose-1-phosphate + maltttr  (cytosol)

746. ijo1366_ECOLI_994_PDXPP
   H2O + pdx5p → Phosphate + pydxn  (cytosol)

747. ijo1366_ECOLI_551_PYDXNK
   ATP + pydxn → ADP + H+ + pdx5p  (cytosol)

748. ijo1366_ECOLI_1101_PDX5PO2
   NAD + pdx5p → NADH + Pyridoxal phosphate + H+  (cytosol)

749. ijo1366_ECOLI_1013_PYDXPP
   H2O + Pyridoxal phosphate → Phosphate + pydx  (cytosol)